AGORA2 Salmonella enterica subsp enterica serovar Dublin str SL1438: Heme synthesis
Organism: Salmonella enterica subsp enterica serovar Dublin str SL1438
9 reactions and 11 genes.

reaction | equation | compartment | EC | gene rule | PMID
Ferrochelatase, Cytosol | Fe2+ + Protoporphyrin -> 2 H+ + Protoheme | cytosol | - | SEEDSL_RS39925 | -
Heme O synthase | Farnesyl diphosphate + H2O + Protoheme -> Heme O + Diphosphate | cytosol | 2.5.1.- | SEEDSL_RS39695 | -
glutamate-1-semialdehyde aminotransferase | L-Glutamate 1-semialdehyde <-> 5-Amino-4-oxopentanoate | cytosol | 5.4.3.8 | SEEDSL_RS46590 | -
Porphobilinogen Synthase | 2 5-Amino-4-oxopentanoate -> 2 H2O + H+ + Porphobilinogen | cytosol | 4.2.1.24 | SEEDSL_RS39365 | -
Hydroxymethylbilane Synthase | H2O + 4 Porphobilinogen -> Hydroxymethylbilane + 4 Ammonium | cytosol | 2.5.1.61, 4.3.1.8 | SEEDSL_RS33720 | -
Uroporphyrinogen-Iii Synthase | Hydroxymethylbilane -> H2O + Uroporphyrinogen III | cytosol | 4.2.1.75 | (SEEDSL_RS33725 or WP_000025494.1) or (SEEDSL_RS39355 or WP_001272702.1) | -
Uroporphyrinogen Decarboxylase (Uroporphyrinogen Iii) | 4 H+ + Uroporphyrinogen III -> 4 CO2 + Coproporphyrinogen III | cytosol | 4.1.1.37 | SEEDSL_RS40590 | -
Coproporphyrinogen Oxidase (O2 Required) | Coproporphyrinogen III + 2 H+ + O2 -> 2 CO2 + 2 H2O + Protoporphyrinogen IX | cytosol | 1.3.3.3 | SEEDSL_RS44425 | -
uroporphyrinogen decarboxylase (uroporphyrinogen I) | UroporphyrinogenI + 4 H+ -> 4 CO2 + Coproporphyrinogen I | cytosol | 4.1.1.37 | SEEDSL_RS40590 | -